A KEGG organism pathway
Organism: Yersinia ruckeri Big Creek 74 (serotype O2) (Prokaryotes > Bacteria > Enterobacteria > Yersinia)
Derived from the reference map by orthology, which does not show that the pathway is active here.

Genes
  secY (UGYR_11425): preprotein translocase subunit SecY [K03076]
  secE (UGYR_08805): preprotein translocase subunit SecE [K03073]
  secG (UGYR_12040): preprotein translocase subunit SecG [K03075]
  secD (UGYR_14380): preprotein translocase subunit SecD [K03072]
  UGYR_14385: preprotein translocase subunit SecF [K03074]
  yajC (UGYR_14375): preprotein translocase subunit YajC [K03210]
  UGYR_10345: membrane protein insertase [K03217]
  secA (UGYR_13210): preprotein translocase subunit SecA [K03070; EC 7.4.2.8]
  UGYR_09815: preprotein translocase subunit SecB [K03071]
  UGYR_13205: Secretion monitor [K13301]
  UGYR_13995: signal recognition particle [K03106; EC 3.6.5.4]
  UGYR_09130: cell division protein FtsY [K03110]
  UGYR_08945: preprotein translocase subunit TatA [K03116]
  UGYR_08940: translocase [K03117]
  UGYR_08935: twin-arginine protein translocation system subunit TatC [K03118]
  UGYR_15125: preprotein translocase subunit TatA [K03425]
  UGYR_06095: signal peptidase I [K03100; EC 3.4.21.89]
  lspA (UGYR_12925): lipoprotein signal peptidase [K03101; EC 3.4.23.36]

Name of this pathway: Protein export - Yersinia ruckeri Big Creek 74 (serotype O2)
KEGG pathway yrb03060
Class: Genetic Information Processing > Folding, sorting and degradation
